GCA_013009555.1 (dienerlab/2026_strain_course): fatty acid biosynthesis initiation I
Organism: an organism or community that the file does not name
13 reactions and 8 genes.

1. Acetyl-CoA carbon-dioxide ligase, EC 2.1.3.15
   Acetyl-CoA + carboxybiotin → Malonyl-CoA + BIOT  (cytosol)

2. Malonyl-CoA:[acyl-carrier-protein] S-malonyltransferase, EC 2.3.1.85, 2.3.1.86
   Malonyl-CoA + ACP → CoA + Malonyl-acyl-carrierprotein-  (cytosol)
   Genes: CP046176_1_1600 or CP046176_1_3021 or CP046176_1_345
   KEGG R01626; MetaNetX MNXR101421

3. Octanoyl-[acyl-carrier protein]:malonyl-[acyl-carrier-protein] C-acyltransferase (decarboxylating), EC 2.3.1.85, 2.3.1.86
   H+ + Octanoyl-ACP + Malonyl-acyl-carrierprotein- → CO2 + 3-oxodecanoyl-acp + ACP  (cytosol)
   Genes: CP046176_1_1600 or CP046176_1_345 or CP046176_1_3685 or CP046176_1_4310 or CP046176_1_4318 or CP046176_1_4351
   KEGG R04960; MetaNetX MNXR109251

4. acetyl-CoA:[acyl-carrier-protein] S-acetyltransferase, EC 2.3.1.85, 2.3.1.86
   Acetyl-CoA + ACP ⇌ CoA + Acetyl-ACP  (cytosol)
   Genes: CP046176_1_1600 or CP046176_1_345 or CP046176_1_3685
   KEGG R01624; MetaNetX MNXR95376

5. Acyl-[acyl-carrier-protein]:malonyl-[acyl-carrier-protein] C-acyltransferase (decarboxylating), EC 2.3.1.85, 2.3.1.86
   H+ + Malonyl-acyl-carrierprotein- + Acetyl-ACP → CO2 + Acetoacetyl-ACP + ACP  (cytosol)
   Genes: CP046176_1_1600 or CP046176_1_345 or CP046176_1_3685 or CP046176_1_4310 or CP046176_1_4318 or CP046176_1_4351
   KEGG R04355; MetaNetX MNXR100912

6. Tetradecanoyl-[acyl-carrier protein]:malonyl-[acyl-carrier-protein] C-acyltransferase (decarboxylating), EC 2.3.1.85, 2.3.1.86
   H+ + Myristoyl-ACP + Malonyl-acyl-carrierprotein- → CO2 + 3-oxohexadecanoyl-acp + ACP  (cytosol)
   Genes: CP046176_1_1600 or CP046176_1_345 or CP046176_1_3685 or CP046176_1_4310 or CP046176_1_4318 or CP046176_1_4351
   KEGG R04968; MetaNetX MNXR109257

7. dodecanoyl-[acyl-carrier-protein]:malonyl-[acyl-carrier-protein] C-acyltransferase (decarboxylating), EC 2.3.1.85, 2.3.1.86
   H+ + Dodecanoyl-ACP + Malonyl-acyl-carrierprotein- → CO2 + 3-oxotetradecanoyl-acp + ACP  (cytosol)
   Genes: CP046176_1_1600 or CP046176_1_345 or CP046176_1_3685 or CP046176_1_4310 or CP046176_1_4318 or CP046176_1_4351
   KEGG R04726; MetaNetX MNXR109082

8. butyryl-[acyl-carrier protein]:malonyl-[acyl-carrier-protein] C-acyltransferase (decarboxylating), EC 2.3.1.85, 2.3.1.86
   H+ + Butyryl-ACP + Malonyl-acyl-carrierprotein- → CO2 + 3-Oxohexanoyl-[acp] + ACP  (cytosol)
   Genes: CP046176_1_1600 or CP046176_1_345 or CP046176_1_3685 or CP046176_1_4310 or CP046176_1_4318 or CP046176_1_4351
   KEGG R04952; MetaNetX MNXR109245

9. Decanoyl-[acyl-carrier protein]:malonyl-[acyl-carrier-protein] C-acyltransferase (decarboxylating), EC 2.3.1.85, 2.3.1.86
   H+ + Decanoyl-ACP + Malonyl-acyl-carrierprotein- → CO2 + 3-oxododecanoyl-acp + ACP  (cytosol)
   Genes: CP046176_1_1600 or CP046176_1_345 or CP046176_1_3685 or CP046176_1_4310 or CP046176_1_4318 or CP046176_1_4351
   KEGG R04963; MetaNetX MNXR109254

10. hexanoyl-[acyl-carrier protein]:malonyl-[acyl-carrier-protein] C-acyltransferase (decarboxylating), EC 2.3.1.85, 2.3.1.86
   H+ + Hexanoyl-ACP + Malonyl-acyl-carrierprotein- → CO2 + 3-oxooctanoyl-acp + ACP  (cytosol)
   Genes: CP046176_1_1600 or CP046176_1_345 or CP046176_1_3685 or CP046176_1_4310 or CP046176_1_4318 or CP046176_1_4351
   KEGG R04957; MetaNetX MNXR109248

11. beta-ketoacyl-ACP synthase (2), EC 2.3.1.180
   H+ + Acetyl-CoA + Malonyl-acyl-carrierprotein- → CO2 + CoA + Acetoacetyl-ACP  (cytosol)
   Genes: CP046176_1_3685
   KEGG R10707; MetaNetX MNXR100913

12. Acetyl-CoA:carbon-dioxide ligase (ADP-forming), EC 2.1.3.15
   Acetyl-CoA + Carboxybiotin-carboxyl-carrier protein → Malonyl-CoA + Holo-[carboxylase]  (cytosol)
   KEGG R04386; MetaNetX MNXR95220

13. dTDP-4-amino-4,6-dideoxy-D-glucose acetyltransferase, EC 4.6.1.12
   Acetyl-CoA + dTDP-4-amino-4,6-dideoxy-D-galactose → H+ + CoA + dTDP-4-acetamido-4,6-dideoxy-D-galactose  (cytosol)
   Genes: CP046176_1_3021 or CP046176_1_392
   KEGG R10142; MetaNetX MNXR104757

Genes: CP046176_1_1600, CP046176_1_345, CP046176_1_3685, CP046176_1_4310, CP046176_1_4318, CP046176_1_4351, CP046176_1_3021, CP046176_1_392